One subsystem of AGORA2 Staphylococcus epidermidis BVS058A4, a genome-scale metabolic model of Staphylococcus epidermidis BVS058A4, version 2.01: 23 reactions and 30 genes.

1. Methyltransferase, EC 2.1.1.-
   5 Methyltetrahydropteroyltri L glutamate + S-Adenosyl-L-homocysteine + proton <-> S-Adenosyl-L-methionine + Tetrahydropteroyltri L glutamate  (cytosol)
   Genes: HMPREF9281_RS03570 or WP_002477426.1

2. S-adenosyl-L-methionine:S-adenosyl-L-methionine 3-amino-3-carboxypropyltransferase
   3 S-Adenosyl-L-methionine <-> 3 5-Methylthioadenosine + 4 proton + Nicotianamine  (cytosol)
   Genes: HMPREF9281_RS01020 or cysK

3. Adenosylhomocysteinase, EC 3.3.1.1
   S-Adenosyl-L-homocysteine + Water <-> Adenosine + L-homocysteine  (cytosol)
   Genes: EQW00_RS04715

4. Cystathionine Beta-Synthase, EC 4.2.1.22
   L-homocysteine + L-serine -> L-cystathionine + Water  (cytosol)
   Genes: 883130.3.1761_8.peg or 883130.3.2216_5.peg

5. Cystathionine G-Lyase, EC 4.4.1.1
   L-cystathionine + Water -> 2-Oxobutanoate + L-cysteine + Ammonium  (cytosol)
   Genes: HMPREF9281_RS03325

6. O-succinylhomoserine lyase (elimination), reversible, EC 4.2.99.9
   Water + O-Succinyl-L-homoserine <-> 2-Oxobutanoate + proton + Ammonium + Succinate  (cytosol)
   Genes: WP_001831348.1 or HMPREF9281_RS03555

7. O-succinylhomoserine lyase reversible, EC 4.2.99.9
   L-cysteine + O-Succinyl-L-homoserine <-> L-cystathionine + proton + Succinate  (cytosol)
   Genes: WP_001831348.1 or HMPREF9281_RS03555

8. Cysteine Desulfhydrase, EC 4.4.1.1
   L-cysteine + Water -> Hydrogen sulfide + Ammonium + Pyruvate  (cytosol)
   Genes: HMPREF9281_RS03325 or (metC or HMPREF9281_RS03560)

9. cysteine synthase, EC 2.5.1.47
   O-Acetyl-L-serine + Hydrogen sulfide -> Acetate + L-cysteine + proton  (cytosol)
   Genes: 883130.3.1761_8.peg or 883130.3.2216_5.peg

10. cysteine synthase (Thiosulfate), EC 2.5.1.47
   O-Acetyl-L-serine + Reduced thioredoxin + thiosulfate(2-) <-> Acetate + L-cysteine + proton + Sulfite + Oxidized thioredoxin  (cytosol)
   Genes: HMPREF9281_RS01020 or cysK

11. O-Acetyl-L-homoserine succinate-lyase (adding cysteine), EC 2.5.1.48
   O-Acetyl-L-homoserine + L-cysteine -> Acetate + L-cystathionine + proton  (cytosol)
   Genes: 883130.3.1713.peg

12. 3-Mercaptopyruvate:Cyanide Sulfurtransferase, EC 2.8.1.2
   3-mercaptopyruvate + Sulfite -> Pyruvate + thiosulfate(2-)  (cytosol)
   Genes: HMPREF9281_RS04410

13. L-methionine-S-oxide reductase, reversible, EC 1.8.4.13, 1.8.4.14
   L-Methionine Sulfoxide + Reduced thioredoxin <-> Water + L-methionine + Oxidized thioredoxin  (cytosol)
   Genes: HMPREF9281_RS08440 or HMPREF9281_RS04755

14. Methionine Adenosyltransferase, EC 2.5.1.6
   ATP + Water + L-methionine -> S-Adenosyl-L-methionine + hydrogenphosphate + Diphosphate  (cytosol)
   Genes: HMPREF9281_RS06855

15. 5 methyltetrahydropteroyltriglutamate homocysteine S methyltransferase, EC 2.1.1.14
   5 Methyltetrahydropteroyltri L glutamate + L-homocysteine -> L-methionine + Tetrahydropteroyltri L glutamate  (cytosol)
   Genes: 883130.3.1710_18.peg

16. S-adenosylhomocysteine nucleosidase reversible, EC 3.2.2.9
   S-Adenosyl-L-homocysteine + Water <-> Adenine + S-Ribosyl-L-homocysteine  (cytosol)
   Genes: HMPREF9281_RS07655 and HMPREF9281_RS07655

17. S-ribosylhomocysteine cleavage enzyme, EC 4.4.1.21
   S-Ribosyl-L-homocysteine -> 4,5-dihydroxy-2,3-pentanedione + L-homocysteine  (cytosol)
   Genes: HMPREF9281_RS01380 or WP_002474645.1

18. homoserine O-trans-acetylase, EC 2.3.1.31
   Acetyl-CoA + L-homoserine <-> O-Acetyl-L-homoserine + Coenzyme A  (cytosol)
   Genes: 883130.3.1652.peg

19. 3-Mercaptolactate:NAD+ Oxidoreductase, EC 1.1.1.27
   3-Mercaptolactate + Nicotinamide adenine dinucleotide <-> proton + 3-mercaptopyruvate + Nicotinamide adenine dinucleotide - reduced  (cytosol)
   Genes: EQW00_RS01975 or HMPREF9281_RS05285

20. 3-Mercaptopyruvate Sulfurtransferase, EC 2.8.1.2
   hydrogen cyanide + 3-mercaptopyruvate -> proton + Pyruvate + thiocyanate  (cytosol)
   Genes: HMPREF9281_RS04410

21. RE3009C
   Phosphoadenosine phosphosulfate + Reduced thioredoxin -> 2 proton + adenosine 3,5-bismonophosphate(4-) + Sulfite + Oxidized thioredoxin  (cytosol)
   Genes: HMPREF9281_RS05120 and HMPREF9281_RS05120

22. Serine acetyltransferase (EC 2.3.1.30)
   Acetyl-CoA + L-serine -> O-Acetyl-L-serine + Coenzyme A  (cytosol)
   Genes: 883130.3.1835_1.peg or 883130.3.689_3.peg

23. L-Serine Ammonia-Lyase Ec:4.3.1.17
   L-serine -> Ammonium + Pyruvate  (cytosol)
   Genes: WP_001832363.1 or (HMPREF9281_RS06315 and HMPREF9281_RS06320)

Genes: HMPREF9281_RS03570, WP_002477426.1, EQW00_RS04715, HMPREF9281_RS07655, HMPREF9281_RS01020, cysK, HMPREF9281_RS03325, metC, HMPREF9281_RS03560, 883130.3.1761_8.peg, 883130.3.2216_5.peg, HMPREF9281_RS04410, 883130.3.1652.peg, EQW00_RS01975, HMPREF9281_RS05285, HMPREF9281_RS06855, 883130.3.1713.peg, HMPREF9281_RS08440, HMPREF9281_RS04755, 883130.3.1710_18.peg, HMPREF9281_RS05120, HMPREF9281_RS01380, WP_002474645.1, 883130.3.1835_1.peg, 883130.3.689_3.peg, WP_001831348.1, HMPREF9281_RS03555, WP_001832363.1, HMPREF9281_RS06315, HMPREF9281_RS06320

Subsystem: Methionine and cysteine metabolism